Alanine, aspartate and glutamate metabolism in Porphyromonas gingivalis (strain ATCC 33277 / DSM 20709 / JCM 12257)
Subsystem of Path2Models BMID000000141833, a genome-scale metabolic model of Porphyromonas gingivalis (strain ATCC 33277 / DSM 20709 / JCM 12257). It holds 25 reactions and 32 genes.
The model assigns no subsystems; reactions are grouped by the KEGG pathway of their KEGG reaction, so a group may be only a fragment of its pathway. Arrows are two-way because the pipeline did not curate directions.

reaction | equation | compartment | EC | gene rule | PMID
5-phosphoribosylamine:diphosphate phospho-alpha-D-ribosyltransferase (glutamate-amidating) | H2O + L-glutamine zwitterion + 5-phosphoribosyl diphosphate <-> diphosphate(3-) + 5-phosphonato-D-ribosylaminium(1-) + L-glutamate | intracellular | 2.4.2.14 | PGN_RS06905 [PGN_1445] or MetaCyc_GC9J_283_MONOMER or MetaCyc_GC9J_1494_MONOMER | -
hydrogen-carbonate:L-glutamine amido-ligase (ADP-forming, carbamate-phosphorylating) | H2O + 2 ATP + L-glutamine zwitterion + bicarbonate <-> 2 H(+) + carbamoyl phosphate(2-) + 2 ADP + L-glutamate + phosphate | intracellular | 6.3.5.5 | carB [PGN_1443] or carA [PGN_1444] or MetaCyc_GC9J_1492_MONOMER or MetaCyc_GC9J_1493_MONOMER | -
carbamoyl-phosphate:L-aspartate carbamoyltransferase | H(+) + N-carbamoyl-L-aspartate(2-) + phosphate <-> carbamoyl phosphate(2-) + L-aspartate(1-) | intracellular | 2.1.3.2 | pyrI [PGN_1603] or pyrB [PGN_1604] or MetaCyc_GC9J_1656_MONOMER or MetaCyc_GC9J_1657_MONOMER | -
IMP:L-aspartate ligase (GDP-forming) | H(+) + IMP(2-) + L-aspartate(1-) + GTP <-> 2 H(+) + GDP(2-) + N(6)-(1,2-dicarboxylatoethyl)-AMP(4-) + phosphate | intracellular | 6.3.4.4 | PGN_RS07170 [PGN_1504] or MetaCyc_GC9J_1554_MONOMER | -
N6-(1,2-dicarboxyethyl)AMP AMP-lyase (fumarate-forming) | AMP + fumarate(2-) <-> N(6)-(1,2-dicarboxylatoethyl)-AMP(4-) | intracellular | 4.3.2.2 | purB [PGN_1220] or MetaCyc_GC9J_1256_MONOMER | -
L-aspartate:L-glutamine amido-ligase (AMP-forming) | H2O + ATP + L-glutamine zwitterion + L-aspartate(1-) <-> H(+) + diphosphate(3-) + AMP + L-asparagine zwitterion + L-glutamate | intracellular | 6.3.5.4 | PGN_RS05930 [PGN_1234] or PGN_RS00790 [PGN_0170] or gltA [PGN_1980] | -
L-Asparagine amidohydrolase | NH4(+) + L-aspartate(1-) <-> L-asparagine zwitterion + H2O | intracellular | 3.5.1.1, 3.5.1.38, 3.5.5.4 | PGN_RS00790 [PGN_0170] or PGN_RS05930 [PGN_1234] or MetaCyc_GC9J_177_MONOMER | -
L-aspartate:ammonia ligase (AMP-forming) | H(+) + diphosphate(3-) + AMP + L-asparagine zwitterion <-> NH4(+) + ATP + L-aspartate(1-) | intracellular | 6.3.1.1, 6.3.5.4 | PGN_RS00790 [PGN_0170] or PGN_RS05930 [PGN_1234] | -
L-Aspartic acid:oxygen oxidoreductase (deaminating) | H2O + dioxygen + L-aspartate(1-) <-> NH4(+) + hydrogen peroxide + oxaloacetate | intracellular | 1.4.3.15, 1.4.3.16, 1.4.3.2 | nadB [PGN_0535] | -
L-Aspartate ammonia-lyase | NH4(+) + fumarate(2-) <-> L-aspartate(1-) | intracellular | 3.5.1.38, 4.3.1.1 | PGN_RS01790 [PGN_0377] or MetaCyc_GC9J_390_MONOMER | -
L-Citrulline:L-aspartate ligase (AMP-forming) | H(+) + diphosphate(3-) + AMP + (N(omega)-L-arginino)succinate(1-) <-> L-citrulline zwitterion + ATP + L-aspartate(1-) | intracellular | 6.3.4.5 | - | -
L-Aspartate:2-oxoglutarate aminotransferase | oxaloacetate + L-glutamate <-> 2-oxoglutarate + L-aspartate(1-) | intracellular | 2.6.1.1 | - | -
L-Glutamate:NADP+ oxidoreductase (transaminating) | H(+) + 2-oxoglutarate + L-glutamine zwitterion + NADPH <-> NADP(+) + 2 L-glutamate | intracellular | 1.4.1.13 | gltA [PGN_1980] or gdhA [PGN_1367] or PGN_RS05930 [PGN_1234] or MetaCyc_GC9J_2034_MONOMER | -
L-glutamate:NAD+ oxidoreductase (transaminating) | H(+) + NADH(2-) + 2-oxoglutarate + L-glutamine zwitterion <-> NAD(+) + 2 L-glutamate | intracellular | 1.4.1.14 | gltA [PGN_1980] or gdhA [PGN_1367] or PGN_RS05930 [PGN_1234] | -
L-Glutamate:NADP+ oxidoreductase (deaminating) | H2O + NADP(+) + L-glutamate <-> H(+) + NH4(+) + 2-oxoglutarate + NADPH | intracellular | 1.4.1.13, 1.4.1.2, 1.4.1.3, 1.4.1.4 | gdhA [PGN_1367] or gltA [PGN_1980] or MetaCyc_GC9J_1405_MONOMER or MetaCyc_GC9J_2034_MONOMER | -
L-glutamate:NAD+ oxidoreductase (deaminating) | H2O + NAD(+) + L-glutamate <-> H(+) + NADH(2-) + NH4(+) + 2-oxoglutarate | intracellular | 1.4.1.2, 1.4.1.3, 1.4.1.4 | gdhA [PGN_1367] or gltA [PGN_1980] or MetaCyc_GC9J_1405_MONOMER | -
4-aminobutanoate:2-oxoglutarate aminotransferase | 4-oxobutanoate + L-glutamate <-> 4-aminobutanoate + 2-oxoglutarate | intracellular | 2.6.1.19 | MetaCyc_GC9J_1448_MONOMER | -
(S)-1-pyrroline-5-carboxylate:NAD+ oxidoreductase | 2 H2O + (S)-1-pyrroline-5-carboxylate + NAD(+) <-> H(+) + NADH(2-) + L-glutamate | intracellular | 1.5.1.-, 1.5.1.12 | pruA [PGN_1401] | -
(S)-1-pyrroline-5-carboxylate:NADP+ oxidoreductase | 2 H2O + (S)-1-pyrroline-5-carboxylate + NADP(+) <-> H(+) + NADPH + L-glutamate | intracellular | 1.5.1.12 | pruA [PGN_1401] or MetaCyc_GC9J_1446_MONOMER | -
L-glutamine:D-fructose-6-phosphate isomerase (deaminating) | L-glutamine zwitterion + beta-D-fructofuranose 6-phosphate(2-) <-> 2-ammonio-2-deoxy-D-glucopyranose 6-phosphate(1-) + L-glutamate | intracellular | 2.6.1.16 | PGN_RS00020 [PGN_0004] or PGN_RS02890 [PGN_0606] or nagB [PGN_0827] | -
L-Glutamine amidohydrolase | H2O + L-glutamine zwitterion <-> NH4(+) + L-glutamate | intracellular | 1.4.1.13, 1.4.7.1, 3.5.1.2, 3.5.1.38, 4.3.3.6, 6.3.5.4, 6.3.5.5 | MetaCyc_GC9J_1492_MONOMER or MetaCyc_GC9J_1493_MONOMER or MetaCyc_GC9J_2034_MONOMER | -
Carbon-dioxide:ammonia ligase (ADP-forming,carbamate-phosphorylating) | 3 H(+) + carbamoyl phosphate(2-) + 2 ADP + phosphate <-> CO(2) + NH4(+) + H2O + 2 ATP | intracellular | 6.3.4.16 | MetaCyc_GC9J_1492_MONOMER or MetaCyc_GC9J_1493_MONOMER | -
Succinate-semialdehyde:NAD+ oxidoreductase | 2 H(+) + NADH(2-) + succinate(2-) <-> 4-oxobutanoate + H2O + NAD(+) | intracellular | 1.2.1.16, 1.2.1.24 | MetaCyc_GC9J_1446_MONOMER | -
Succinate-semialdehyde:NADP+ oxidoreductase | 2 H(+) + succinate(2-) + NADPH <-> 4-oxobutanoate + H2O + NADP(+) | intracellular | 1.2.1.16, 1.2.1.79 | MetaCyc_GC9J_747_MONOMER or MetaCyc_GC9J_1446_MONOMER | -
2-(Nomega-L-arginino)succinate arginine-lyase (fumarate-forming) | L-argininium(1+) + fumarate(2-) <-> (N(omega)-L-arginino)succinate(1-) | intracellular | 4.3.2.1 | - | -